bin13.mdl (vicru93/Community-scale-metabolic-modelling-in-AD): Pentose phosphate pathway
Organism: an organism or community that the file does not name
10 reactions and 13 genes.
The model file names no subsystems; reactions are grouped by the subsystem or pathway that their identifiers have in BiGG, VMH, KEGG or MetaCyc, so a group may be only a fragment of its pathway.

- 2-Keto-3-deoxy-6-phosphogluconate => Pyruvate + Glyceraldehyde3-phosphate in the cytosol. 2-dehydro-3-deoxy-D-gluconate-6-phosphate D-glyceraldehyde-3-phosphate-lyase (EC 4.1.2.-, 4.1.2.14), encoded by bin13_SPAdes_re-assembly_contigs.fa_assembly.RAST.CDS.1432.
- 2-keto-3-deoxygluconate <=> Pyruvate + D-Glyceraldehyde in the cytosol. 2-dehydro-3-deoxy-D-gluconate D-glyceraldehyde-lyase (pyruvate-forming) (EC 4.1.2.51, 4.1.2.-), encoded by bin13_SPAdes_re-assembly_contigs.fa_assembly.RAST.CDS.1432.
- deoxyribose-5-phosphate <=> Acetaldehyde + Glyceraldehyde3-phosphate in the cytosol. 2-deoxy-D-ribose-5-phosphate acetaldehyde-lyase (D-glyceraldehyde-3-phosphate-forming) (EC 4.1.2.4), encoded by bin13_SPAdes_re-assembly_contigs.fa_assembly.RAST.CDS.504_mRNA and bin13_SPAdes_re-assembly_contigs.fa_assembly.RAST.CDS.504.
- Glyceraldehyde3-phosphate + Sedoheptulose7-phosphate <=> ribose-5-phosphate + D-Xylulose5-phosphate in the cytosol. Sedoheptulose-7-phosphate:D-glyceraldehyde-3-phosphate glycolaldehyde transferase (EC 2.2.1.1), encoded by bin13_SPAdes_re-assembly_contigs.fa_assembly.RAST.CDS.19 and bin13_SPAdes_re-assembly_contigs.fa_assembly.RAST.CDS.19_mRNA.
- ribose-5-phosphate <=> D-Ribulose5-phosphate in the cytosol. D-ribose-5-phosphate aldose-ketose-isomerase (EC 5.3.1.6), encoded by bin13_SPAdes_re-assembly_contigs.fa_assembly.RAST.CDS.1561 and bin13_SPAdes_re-assembly_contigs.fa_assembly.RAST.CDS.1561_mRNA.
- D-Ribulose5-phosphate <=> D-Xylulose5-phosphate in the cytosol. D-Ribulose-5-phosphate 3-epimerase (EC 5.1.3.1), encoded by bin13_SPAdes_re-assembly_contigs.fa_assembly.RAST.CDS.107 and bin13_SPAdes_re-assembly_contigs.fa_assembly.RAST.CDS.107_mRNA.
- ATP + ribose-5-phosphate <=> AMP + H+ + PRPP in the cytosol. ATP:D-ribose-5-phosphate diphosphotransferase (EC 2.7.6.1), encoded by bin13_SPAdes_re-assembly_contigs.fa_assembly.RAST.CDS.1819 and bin13_SPAdes_re-assembly_contigs.fa_assembly.RAST.CDS.1819_mRNA.
- Ribose 1-phosphate <=> ribose-5-phosphate in the cytosol. D-Ribose 1,5-phosphomutase (EC 5.4.2.2, 5.4.2.7), encoded by bin13_SPAdes_re-assembly_contigs.fa_assembly.RAST.CDS.59 and bin13_SPAdes_re-assembly_contigs.fa_assembly.RAST.CDS.59_mRNA.
- deoxyribose-1-phosphate <=> deoxyribose-5-phosphate in the cytosol. 2-Deoxy-D-ribose 1-phosphate 1,5-phosphomutase (EC 5.4.2.7), encoded by bin13_SPAdes_re-assembly_contigs.fa_assembly.RAST.CDS.59 and bin13_SPAdes_re-assembly_contigs.fa_assembly.RAST.CDS.59_mRNA.
- D-fructose-6-phosphate + D-Erythrose4-phosphate => Glyceraldehyde3-phosphate + Sedoheptulose7-phosphate in the cytosol. sedoheptulose-7-phosphate:D-glyceraldehyde-3-phosphate glyceronetransferase (EC 2.2.1.2), no gene assigned.

Genes: bin13_SPAdes_re-assembly_contigs.fa_assembly.RAST.CDS.1432, bin13_SPAdes_re-assembly_contigs.fa_assembly.RAST.CDS.1561, bin13_SPAdes_re-assembly_contigs.fa_assembly.RAST.CDS.1561_mRNA, bin13_SPAdes_re-assembly_contigs.fa_assembly.RAST.CDS.107, bin13_SPAdes_re-assembly_contigs.fa_assembly.RAST.CDS.107_mRNA, bin13_SPAdes_re-assembly_contigs.fa_assembly.RAST.CDS.59, bin13_SPAdes_re-assembly_contigs.fa_assembly.RAST.CDS.59_mRNA, bin13_SPAdes_re-assembly_contigs.fa_assembly.RAST.CDS.504_mRNA, bin13_SPAdes_re-assembly_contigs.fa_assembly.RAST.CDS.504, bin13_SPAdes_re-assembly_contigs.fa_assembly.RAST.CDS.1819, bin13_SPAdes_re-assembly_contigs.fa_assembly.RAST.CDS.1819_mRNA, bin13_SPAdes_re-assembly_contigs.fa_assembly.RAST.CDS.19, bin13_SPAdes_re-assembly_contigs.fa_assembly.RAST.CDS.19_mRNA